N-glycan degradation in Streptococcus mutans 3SN1
Subsystem of AGORA2 Streptococcus mutans 3SN1, a genome-scale metabolic model of Streptococcus mutans 3SN1, version 2.01. It holds 5 reactions and 3 genes.

- CMP-N-acetyl-beta-neuraminate(2-) + alpha-N-acetylneuraminosyl-(2->3)-beta-D-galactosyl-(1->4)-beta-D-glucosylceramide(1-) ⇌ CMP + GD3 + H+ in the cytosol. CMP-N-acetylneuraminate:alpha-N-acetylneuraminyl-2,3-beta-D-galactoside alpha-2,8-N-acetylneuraminyltransferase, encoded by SMU26_RS09230.
- alpha-N-Acetylneuraminyl-2,3-beta-D-galactosyl-R + CMP-N-acetyl-beta-neuraminate(2-) ⇌ alpha-N-Acetylneuraminyl-2,8-alpha-N-acetylneuraminyl-2,3-beta-D- galactosyl-R + CMP + H+ in the cytosol. CMP-N-acetylneuraminate:alpha-N-acetylneuraminyl-2,3-beta-D-galactoside alpha-2,8-N-acetylneuraminyltransferase, encoded by SMU26_RS09230.
- N-acetylneuraminate + GT1b ⇌ GQ1 + H2O in the cytosol. Acylneuraminyl hydrolase, encoded by SMU26_RS04940.
- N-acetylneuraminate + D-galactosyl-N-acylsphingosine + H+ ⇌ N-Acetylneuraminyl-Galactosylceramide + H2O in the cytosol. Acylneuraminyl hydrolase, encoded by SMU26_RS04940.
- D-Fuconate ⇌ 2-Dehydro-3-deoxy-D-fuconate + H2O in the cytosol. D-Fuconate hydro-lyase, encoded by WP_002273458.1.